Organism: Homo sapiens
Category: Metabolic

Reactions
1. NADH + Dihydroxyacetone phosphate + Hydrogen Ion => NAD + Glycerol 3-phosphate; enzyme: Glycerol-3-phosphate dehydrogenase [NAD(+)], cytoplasmic (GPD1)
2. Isoheneicosanoyl-CoA + Glycerol 3-phosphate => Coenzyme A + LPA(i-21:0/0:0); enzyme: Glycerol-3-phosphate acyltransferase 1, mitochondrial (GPAM)
3. Anteisotridecanoyl-CoA + LPA(i-21:0/0:0) => Coenzyme A + PA(i-21:0/a-13:0); enzyme: 1-acyl-sn-glycerol-3-phosphate acyltransferase alpha (AGPAT1)
4. Water + PA(i-21:0/a-13:0) => DG(i-21:0/a-13:0/0:0) + Phosphate; enzyme: Phosphatidate phosphatase LPIN1 (LPIN1)
5. DG(i-21:0/a-13:0/0:0) + Anteisopentacosanoyl-CoA => Coenzyme A + TG(i-21:0/a-13:0/a-25:0); enzyme: Diacylglycerol O-acyltransferase 1 (DGAT1)

Linked pathways
Glycolysis via Dihydroxyacetone phosphate

Proteins
Glycerol-3-phosphate acyltransferase 1, mitochondrial (GPAM, Q9HCL2); Glycerol-3-phosphate dehydrogenase [NAD(+)], cytoplasmic (GPD1, P21695); 1-acyl-sn-glycerol-3-phosphate acyltransferase alpha (AGPAT1, Q99943); Diacylglycerol O-acyltransferase 1 (DGAT1, O75907); Phosphatidate phosphatase LPIN1 (LPIN1, Q14693)

Metabolites
Anteisopentacosanoyl-CoA; Anteisotridecanoyl-CoA; Coenzyme A; DG(i-21:0/a-13:0/0:0); Dihydroxyacetone phosphate; Glycerol 3-phosphate; Hydrogen Ion; Isoheneicosanoyl-CoA; LPA(i-21:0/0:0); NAD; NADH; PA(i-21:0/a-13:0); Phosphate; TG(i-21:0/a-13:0/a-25:0); Water

Description
A triglyceride (TG, triacylglycerol, TAG, or triacylglyceride) is an ester derived from glycerol and three fatty acids. Triglycerides are the main constituents of body fat in humans and other animals, as well as vegetable fat. They are also present in the blood to enable the bidirectional transference of adipose fat and blood glucose from the liver, and are a major component of human skin oils. (Wikipedia) De novo biosynthesis of triglycerides is also known as the phosphatidic acid pathway, and it is mainly associated with the liver and adipose tissue. All membrane-localized enzymes are coloured dark green in the image. First, dihydroxyacetone phosphate (or glycerone phosphate) from glycolysis is used by the cytosolic enzyme glycerol-3-phosphate dehydrogenase [NAD(+)] to synthesize sn-glycerol 3-phosphate. Second, the mitochondrial outer membrane enzyme glycerol-3-phosphate acyltransferase esterifies an acyl-group to the sn-1 position of sn-glycerol 3-phosphate to form 1-acyl-sn-glycerol 3-phosphate (lysophosphatidic acid or LPA). The next three steps are localized to the endoplasmic reticulum membrane. The enzyme 1-acyl-sn-glycerol-3-phosphate acyltransferase converts LPA into phosphatidic acid (1,2-diacyl-sn-glycerol 3-phosphate) by esterifying an acyl-group to the sn-2 position of the glycerol backbone. Next, magnesium-dependent phosphatidate phosphatase catalyzes the conversion of phosphatidic acid into diacylglycerol. Last, the enzyme diacylglycerol O-acyltransferase synthesizes triacylglycerol from diacylglycerol and a fatty acyl-CoA.

References
PMID 18238778, PMID 21873652, PMID 16214399, PMID 8944226, PMID 24549054, PMID 7772607, PMID 14702039, PMID 17974005

Pathway: De Novo Triacylglycerol Biosynthesis TG(i-21:0/a-13:0/a-25:0) (SMP0041102, PW042006)